Pathway: Biosynthesis of amino acids - Xanthomonas citri pv. citri MN12
KEGG pathway xcm01230
Organism: Xanthomonas citri pv. citri MN12 (Prokaryotes > Bacteria > other Gammaproteobacteria > Xanthomonas)
The steps and any description are KEGG's general ones. This genome's genes are matched to them by orthology.
Class: Pathway map

[Valine/isoleucine biosynthesis, pyruvate => valine / 2-oxobutanoate => isoleucine (module M00019, complete in this genome)]
Step 1: Pyruvate => (S)-2-Acetolactate. (S)-2-Acetolactate + CO2 <=> 2 Pyruvate (R00226, EC 2.2.1.6). Catalysed by acetolactate synthase I/II/III large subunit: J164_03613; acetolactate synthase II small subunit: J164_03614.
Step 2: (S)-2-Acetolactate <=> 3-Hydroxy-3-methyl-2-oxobutanoic acid (R05071, EC 1.1.1.86). Catalysed by ketol-acid reductoisomerase: J164_03612.
Step 3: 3-Hydroxy-3-methyl-2-oxobutanoic acid => (R)-2,3-Dihydroxy-3-methylbutanoate. (R)-2,3-Dihydroxy-3-methylbutanoate + NADP+ <=> 3-Hydroxy-3-methyl-2-oxobutanoic acid + NADPH + H+ (R04440, EC 1.1.1.86). Catalysed by ketol-acid reductoisomerase: J164_03612.
Alternative to steps 2-3: (S)-2-Acetolactate => (R)-2,3-Dihydroxy-3-methylbutanoate. (R)-2,3-Dihydroxy-3-methylbutanoate + NADP+ <=> (S)-2-Acetolactate + NADPH + H+ (R04439, EC 1.1.1.86). Catalysed by ketol-acid reductoisomerase: J164_03612.
Step 4: (R)-2,3-Dihydroxy-3-methylbutanoate => 3-Methyl-2-oxobutanoic acid. (R)-2,3-Dihydroxy-3-methylbutanoate <=> 3-Methyl-2-oxobutanoic acid + H2O (R04441, EC 4.2.1.9). Catalysed by dihydroxy-acid dehydratase: J164_00462.
Step 5: 3-Methyl-2-oxobutanoic acid <=> L-Valine. L-Valine + 2-Oxoglutarate <=> 3-Methyl-2-oxobutanoic acid + L-Glutamate (R01214, EC 2.6.1.42). Catalysed by branched-chain amino acid aminotransferase: J164_01049.
Step 6: New starting compound: 2-Oxobutanoate => (S)-2-Aceto-2-hydroxybutanoate. Pyruvate + 2-Oxobutanoate <=> (S)-2-Aceto-2-hydroxybutanoate + CO2 (R08648, EC 2.2.1.6). Catalysed by acetolactate synthase I/II/III large subunit: J164_03613; acetolactate synthase II small subunit: J164_03614.
Step 7: (S)-2-Aceto-2-hydroxybutanoate <=> (R)-3-Hydroxy-3-methyl-2-oxopentanoate (R05069, EC 1.1.1.86). Catalysed by ketol-acid reductoisomerase: J164_03612.
Step 8: (R)-3-Hydroxy-3-methyl-2-oxopentanoate => (R)-2,3-Dihydroxy-3-methylpentanoate. (R)-2,3-Dihydroxy-3-methylpentanoate + NADP+ <=> (R)-3-Hydroxy-3-methyl-2-oxopentanoate + NADPH + H+ (R05068, EC 1.1.1.86). Catalysed by ketol-acid reductoisomerase: J164_03612.
Step 9: (R)-2,3-Dihydroxy-3-methylpentanoate => (S)-3-Methyl-2-oxopentanoic acid. (R)-2,3-Dihydroxy-3-methylpentanoate <=> (S)-3-Methyl-2-oxopentanoic acid + H2O (R05070, EC 4.2.1.9). Catalysed by dihydroxy-acid dehydratase: J164_00462.
Step 10: (S)-3-Methyl-2-oxopentanoic acid <=> L-Isoleucine. L-Isoleucine + 2-Oxoglutarate <=> (S)-3-Methyl-2-oxopentanoic acid + L-Glutamate (R02199, EC 2.6.1.42). Catalysed by branched-chain amino acid aminotransferase: J164_01049.

[Lysine biosynthesis, succinyl-DAP pathway, aspartate => lysine (module M00016, complete in this genome)]
Step 1: L-Aspartate => 4-Phospho-L-aspartate. ATP + L-Aspartate <=> ADP + 4-Phospho-L-aspartate (R00480, EC 2.7.2.4). Catalysed by bifunctional aspartokinase / homoserine dehydrogenase 1: J164_01964; bifunctional diaminopimelate decarboxylase / aspartate kinase: J164_03071.
Step 2: 4-Phospho-L-aspartate => L-Aspartate 4-semialdehyde. L-Aspartate 4-semialdehyde + Orthophosphate + NADP+ <=> 4-Phospho-L-aspartate + NADPH + H+ (R02291, EC 1.2.1.11). Catalysed by aspartate-semialdehyde dehydrogenase: J164_02888.
Step 3: L-Aspartate 4-semialdehyde => (2S,4S)-4-Hydroxy-2,3,4,5-tetrahydrodipicolinate. L-Aspartate 4-semialdehyde + Pyruvate <=> (2S,4S)-4-Hydroxy-2,3,4,5-tetrahydrodipicolinate + H2O (R10147, EC 4.3.3.7). Catalysed by 4-hydroxy-tetrahydrodipicolinate synthase: J164_01902.
Step 4: (2S,4S)-4-Hydroxy-2,3,4,5-tetrahydrodipicolinate => 2,3,4,5-Tetrahydrodipicolinate. 2,3,4,5-Tetrahydrodipicolinate + NAD+ + H2O <=> (2S,4S)-4-Hydroxy-2,3,4,5-tetrahydrodipicolinate + NADH + H+ (R04198, EC 1.17.1.8). Catalysed by 4-hydroxy-tetrahydrodipicolinate reductase: J164_02004. Alternatively: 2,3,4,5-Tetrahydrodipicolinate + NADP+ + H2O <=> (2S,4S)-4-Hydroxy-2,3,4,5-tetrahydrodipicolinate + NADPH + H+ (R04199, EC 1.17.1.8). Catalysed by 4-hydroxy-tetrahydrodipicolinate reductase: J164_02004.
Step 5: 2,3,4,5-Tetrahydrodipicolinate => N-Succinyl-2-L-amino-6-oxoheptanedioate. Succinyl-CoA + 2,3,4,5-Tetrahydrodipicolinate + H2O <=> CoA + N-Succinyl-2-L-amino-6-oxoheptanedioate (R04365, EC 2.3.1.117). Catalysed by 2,3,4,5-tetrahydropyridine-2,6-dicarboxylate N-succinyltransferase: J164_01573.
Step 6: N-Succinyl-2-L-amino-6-oxoheptanedioate => N-Succinyl-LL-2,6-diaminoheptanedioate. N-Succinyl-LL-2,6-diaminoheptanedioate + 2-Oxoglutarate <=> N-Succinyl-2-L-amino-6-oxoheptanedioate + L-Glutamate (R04475, EC 2.6.1.17). Catalysed by acetylornithine/N-succinyldiaminopimelate aminotransferase: J164_03589.
Step 7: N-Succinyl-LL-2,6-diaminoheptanedioate => LL-2,6-Diaminoheptanedioate. N-Succinyl-LL-2,6-diaminoheptanedioate + H2O <=> Succinate + LL-2,6-Diaminoheptanedioate (R02734, EC 3.5.1.18). Catalysed by succinyl-diaminopimelate desuccinylase: J164_01575.
Step 8: LL-2,6-Diaminoheptanedioate <=> meso-2,6-Diaminoheptanedioate (R02735, EC 5.1.1.7). Catalysed by diaminopimelate epimerase: J164_00751.
Step 9: meso-2,6-Diaminoheptanedioate => L-Lysine. meso-2,6-Diaminoheptanedioate <=> L-Lysine + CO2 (R00451, EC 4.1.1.20). Catalysed by diaminopimelate decarboxylase: J164_03338; bifunctional diaminopimelate decarboxylase / aspartate kinase: J164_03071.

[Histidine biosynthesis, PRPP => histidine (module M00026, complete in this genome)]
Step 1: 5-Phospho-alpha-D-ribose 1-diphosphate => 1-(5-Phospho-D-ribosyl)-ATP. 1-(5-Phospho-D-ribosyl)-ATP + Diphosphate <=> ATP + 5-Phospho-alpha-D-ribose 1-diphosphate (R01071, EC 2.4.2.17). Catalysed by ATP phosphoribosyltransferase: J164_01972.
Step 2: 1-(5-Phospho-D-ribosyl)-ATP => Phosphoribosyl-AMP. 1-(5-Phospho-D-ribosyl)-ATP + H2O <=> Phosphoribosyl-AMP + Diphosphate (R04035, EC 3.6.1.31). Catalysed by phosphoribosyl-AMP cyclohydrolase / phosphoribosyl-ATP pyrophosphohydrolase: J164_01979.
Step 3: Phosphoribosyl-AMP => 5-(5-Phospho-D-ribosylaminoformimino)-1-(5-phosphoribosyl)-imidazole-4-carboxamide. Phosphoribosyl-AMP + H2O <=> 5-(5-Phospho-D-ribosylaminoformimino)-1-(5-phosphoribosyl)-imidazole-4-carboxamide (R04037, EC 3.5.4.19). Catalysed by phosphoribosyl-AMP cyclohydrolase / phosphoribosyl-ATP pyrophosphohydrolase: J164_01979.
Step 4: 5-(5-Phospho-D-ribosylaminoformimino)-1-(5-phosphoribosyl)-imidazole-4-carboxamide <=> N-(5'-Phospho-D-1'-ribulosylformimino)-5-amino-1-(5''-phospho-D-ribosyl)-4-imidazolecarboxamide (R04640, EC 5.3.1.16). Catalysed by phosphoribosylformimino-5-aminoimidazole carboxamide ribotide isomerase: J164_01977.
Step 5: N-(5'-Phospho-D-1'-ribulosylformimino)-5-amino-1-(5''-phospho-D-ribosyl)-4-imidazolecarboxamide => D-erythro-1-(Imidazol-4-yl)glycerol 3-phosphate. N-(5'-Phospho-D-1'-ribulosylformimino)-5-amino-1-(5''-phospho-D-ribosyl)-4-imidazolecarboxamide + L-Glutamine <=> D-erythro-1-(Imidazol-4-yl)glycerol 3-phosphate + 1-(5'-Phosphoribosyl)-5-amino-4-imidazolecarboxamide + L-Glutamate (R04558, EC 4.3.2.10). Catalysed by imidazole glycerol-phosphate synthase subunit HisF: J164_01978; imidazole glycerol-phosphate synthase subunit HisH: J164_01976.
Step 6: D-erythro-1-(Imidazol-4-yl)glycerol 3-phosphate => 3-(Imidazol-4-yl)-2-oxopropyl phosphate. D-erythro-1-(Imidazol-4-yl)glycerol 3-phosphate <=> 3-(Imidazol-4-yl)-2-oxopropyl phosphate + H2O (R03457, EC 4.2.1.19). Catalysed by imidazoleglycerol-phosphate dehydratase / histidinol-phosphatase: J164_01975.
Step 7: 3-(Imidazol-4-yl)-2-oxopropyl phosphate => L-Histidinol phosphate. L-Histidinol phosphate + 2-Oxoglutarate <=> 3-(Imidazol-4-yl)-2-oxopropyl phosphate + L-Glutamate (R03243, EC 2.6.1.9). Catalysed by histidinol-phosphate aminotransferase: J164_01776, J164_01974, J164_03583.
Step 8: L-Histidinol phosphate => L-Histidinol. L-Histidinol phosphate + H2O <=> L-Histidinol + Orthophosphate (R03013, EC 3.1.3.15). Catalysed by imidazoleglycerol-phosphate dehydratase / histidinol-phosphatase: J164_01975.
Step 9: L-Histidinol => L-Histidinal. L-Histidinol + NAD+ <=> L-Histidinal + NADH + H+ (R03012, EC 1.1.1.23). Catalysed by histidinol dehydrogenase: J164_01973.
Step 10: L-Histidinal => L-Histidine. L-Histidinal + H2O + NAD+ <=> L-Histidine + NADH + H+ (R01163, EC 1.1.1.23). Catalysed by histidinol dehydrogenase: J164_01973.

[Arginine biosynthesis, glutamate => acetylcitrulline => arginine (module M00845, complete in this genome)]
Step 1: L-Glutamate => N-Acetyl-L-glutamate. Acetyl-CoA + L-Glutamate <=> CoA + N-Acetyl-L-glutamate (R00259, EC 2.3.1.1). Catalysed by bifunctional N-acetylglutamate synthase/kinase: J164_02507.
Step 2: N-Acetyl-L-glutamate => N-Acetyl-L-glutamate 5-phosphate. ATP + N-Acetyl-L-glutamate <=> ADP + N-Acetyl-L-glutamate 5-phosphate (R02649, EC 2.7.2.8). Catalysed by bifunctional N-acetylglutamate synthase/kinase: J164_02507.
Step 3: N-Acetyl-L-glutamate 5-phosphate => N-Acetyl-L-glutamate 5-semialdehyde. N-Acetyl-L-glutamate 5-semialdehyde + Orthophosphate + NADP+ <=> N-Acetyl-L-glutamate 5-phosphate + NADPH + H+ (R03443, EC 1.2.1.38). Catalysed by N-acetyl-gamma-glutamyl-phosphate reductase: J164_02505.
Step 4: N-Acetyl-L-glutamate 5-semialdehyde => N-Acetylornithine. N-Acetylornithine + 2-Oxoglutarate <=> N-Acetyl-L-glutamate 5-semialdehyde + L-Glutamate (R02283, EC 2.6.1.11). Catalysed by acetylornithine/N-succinyldiaminopimelate aminotransferase: J164_03589.
Step 5: N-Acetylornithine + Carbamoyl phosphate => N-Acetyl-L-citrulline. Carbamoyl phosphate + N-Acetylornithine <=> Orthophosphate + N-Acetyl-L-citrulline (R07245, EC 2.1.3.9). Catalysed by N-acetylornithine carbamoyltransferase: J164_02511.
Step 6: N-Acetyl-L-citrulline => L-Citrulline. N-Acetyl-L-citrulline + H2O <=> Acetate + L-Citrulline (R09107, EC 3.5.1.16). Catalysed by acetylornithine deacetylase: J164_02508.
Step 7: L-Citrulline + L-Aspartate => N-(L-Arginino)succinate. ATP + L-Citrulline + L-Aspartate <=> AMP + Diphosphate + N-(L-Arginino)succinate (R01954, EC 6.3.4.5). Catalysed by argininosuccinate synthase: J164_02510.
Step 8: N-(L-Arginino)succinate => L-Arginine + Fumarate. N-(L-Arginino)succinate <=> Fumarate + L-Arginine (R01086, EC 4.3.2.1). Catalysed by argininosuccinate lyase: J164_02504.

[Shikimate pathway, phosphoenolpyruvate + erythrose-4P => chorismate (module M00022, complete in this genome)]
Step 1: Phosphoenolpyruvate + D-Erythrose 4-phosphate => 2-Dehydro-3-deoxy-D-arabino-heptonate 7-phosphate. Phosphoenolpyruvate + D-Erythrose 4-phosphate + H2O <=> 2-Dehydro-3-deoxy-D-arabino-heptonate 7-phosphate + Orthophosphate (R01826, EC 2.5.1.54). Catalysed by 3-deoxy-7-phosphoheptulonate synthase: J164_00663, J164_01123.
Step 2: 2-Dehydro-3-deoxy-D-arabino-heptonate 7-phosphate => 3-Dehydroquinate. 2-Dehydro-3-deoxy-D-arabino-heptonate 7-phosphate <=> 3-Dehydroquinate + Orthophosphate (R03083, EC 4.2.3.4). Catalysed by 3-dehydroquinate synthase: J164_03172.
Step 3: 3-Dehydroquinate => 3-Dehydroshikimate. 3-Dehydroquinate <=> 3-Dehydroshikimate + H2O (R03084, EC 4.2.1.10). Catalysed by 3-dehydroquinate dehydratase I: J164_04333; 3-dehydroquinate dehydratase II: J164_00650.
Step 4: 3-Dehydroshikimate => Shikimate. Shikimate + NADP+ <=> 3-Dehydroshikimate + NADPH + H+ (R02413, EC 1.1.1.25). Catalysed by shikimate dehydrogenase: J164_04162.
Step 5: Shikimate => Shikimate 3-phosphate. ATP + Shikimate <=> ADP + Shikimate 3-phosphate (R02412, EC 2.7.1.71). Catalysed by shikimate kinase: J164_03171.
Step 6: Shikimate 3-phosphate => 5-O-(1-Carboxyvinyl)-3-phosphoshikimate. Phosphoenolpyruvate + Shikimate 3-phosphate <=> Orthophosphate + 5-O-(1-Carboxyvinyl)-3-phosphoshikimate (R03460, EC 2.5.1.19). Catalysed by 3-phosphoshikimate 1-carboxyvinyltransferase: J164_01799.
Step 7: 5-O-(1-Carboxyvinyl)-3-phosphoshikimate => Chorismate. 5-O-(1-Carboxyvinyl)-3-phosphoshikimate <=> Chorismate + Orthophosphate (R01714, EC 4.2.3.5). Catalysed by chorismate synthase: J164_02890.

[Tryptophan biosynthesis, chorismate => tryptophan (module M00023, complete in this genome)]
Step 1: Chorismate => Anthranilate. Chorismate + Ammonia <=> Anthranilate + Pyruvate + H2O (R00985, EC 4.1.3.27). Catalysed by anthranilate synthase component I: J164_00595; anthranilate synthase component II: J164_00597. Alternatively: Chorismate + L-Glutamine <=> Anthranilate + Pyruvate + L-Glutamate (R00986, EC 4.1.3.27). Catalysed by anthranilate synthase component I: J164_00595; anthranilate synthase component II: J164_00597.
Step 2: Anthranilate => N-(5-Phospho-D-ribosyl)anthranilate. N-(5-Phospho-D-ribosyl)anthranilate + Diphosphate <=> Anthranilate + 5-Phospho-alpha-D-ribose 1-diphosphate (R01073, EC 2.4.2.18). Catalysed by anthranilate phosphoribosyltransferase: J164_00599.
Step 3: N-(5-Phospho-D-ribosyl)anthranilate <=> 1-(2-Carboxyphenylamino)-1-deoxy-D-ribulose 5-phosphate (R03509, EC 5.3.1.24). Catalysed by phosphoribosylanthranilate isomerase: J164_02883.
Step 4: 1-(2-Carboxyphenylamino)-1-deoxy-D-ribulose 5-phosphate => Indoleglycerol phosphate. 1-(2-Carboxyphenylamino)-1-deoxy-D-ribulose 5-phosphate <=> Indoleglycerol phosphate + CO2 + H2O (R03508, EC 4.1.1.48). Catalysed by indole-3-glycerol phosphate synthase: J164_00600.
Step 5: Indoleglycerol phosphate => L-Tryptophan. L-Serine + Indoleglycerol phosphate <=> L-Tryptophan + D-Glyceraldehyde 3-phosphate + H2O (R02722, EC 4.2.1.20). Catalysed by tryptophan synthase alpha chain: J164_02879; tryptophan synthase beta chain: J164_02881.

[Glycolysis, core module involving three-carbon compounds (module M00002, complete in this genome)]
Step 1: Glycerone phosphate <=> D-Glyceraldehyde 3-phosphate. D-Glyceraldehyde 3-phosphate <=> Glycerone phosphate (R01015, EC 5.3.1.1). Catalysed by triosephosphate isomerase (TIM): J164_02870.
Step 2: D-Glyceraldehyde 3-phosphate <=> 3-Phospho-D-glyceroyl phosphate. D-Glyceraldehyde 3-phosphate + Orthophosphate + NAD+ <=> 3-Phospho-D-glyceroyl phosphate + NADH + H+ (R01061, EC 1.2.1.12). Catalysed by glyceraldehyde 3-phosphate dehydrogenase (phosphorylating): J164_03511.
Step 3: 3-Phospho-D-glyceroyl phosphate <=> 3-Phospho-D-glycerate. ATP + 3-Phospho-D-glycerate <=> ADP + 3-Phospho-D-glyceroyl phosphate (R01512, EC 2.7.2.3). Catalysed by phosphoglycerate kinase: J164_03506.
Step 4: 3-Phospho-D-glycerate <=> 2-Phospho-D-glycerate. 2-Phospho-D-glycerate <=> 3-Phospho-D-glycerate (R01518, EC 5.4.2.11). Catalysed by 2,3-bisphosphoglycerate-dependent phosphoglycerate mutase: J164_03040.
Step 5: 2-Phospho-D-glycerate <=> Phosphoenolpyruvate. 2-Phospho-D-glycerate <=> Phosphoenolpyruvate + H2O (R00658, EC 4.2.1.11). Catalysed by enolase 1/2/3: J164_01861.
Step 6: Phosphoenolpyruvate => Pyruvate. ATP + Pyruvate <=> ADP + Phosphoenolpyruvate (R00200, EC 2.7.1.40). Catalysed by pyruvate kinase: J164_03504.

[Threonine biosynthesis, aspartate => homoserine => threonine (module M00018, complete in this genome)]
Step 1: L-Aspartate => 4-Phospho-L-aspartate. Reaction R00480 (J164_01964, J164_03071), as in step 1 of module M00016.
Step 2: 4-Phospho-L-aspartate => L-Aspartate 4-semialdehyde. Reaction R02291 (J164_02888), as in step 2 of module M00016.
Step 3: L-Aspartate 4-semialdehyde => L-Homoserine. L-Homoserine + NAD+ <=> L-Aspartate 4-semialdehyde + NADH + H+ (R01773, EC 1.1.1.3). Catalysed by homoserine dehydrogenase: J164_03199; bifunctional aspartokinase / homoserine dehydrogenase 1: J164_01964. Alternatively: L-Homoserine + NADP+ <=> L-Aspartate 4-semialdehyde + NADPH + H+ (R01775, EC 1.1.1.3). Catalysed by homoserine dehydrogenase: J164_03199; bifunctional aspartokinase / homoserine dehydrogenase 1: J164_01964.
Step 4: L-Homoserine => O-Phospho-L-homoserine. ATP + L-Homoserine <=> ADP + O-Phospho-L-homoserine (R01771, EC 2.7.1.39). Catalysed by homoserine kinase: J164_01965.
Step 5: O-Phospho-L-homoserine => L-Threonine. O-Phospho-L-homoserine + H2O <=> L-Threonine + Orthophosphate (R01466, EC 4.2.3.1). Catalysed by threonine synthase: J164_01967.

[Pentose phosphate pathway, non-oxidative phase, fructose-6P => ribose-5P (module M00007, complete in this genome)]
Step 1: D-Fructose 6-phosphate + D-Glyceraldehyde 3-phosphate <=> D-Erythrose 4-phosphate + D-Xylulose 5-phosphate (R01067, EC 2.2.1.1). Catalysed by transketolase: J164_03531.
Step 2: D-Erythrose 4-phosphate + D-Fructose 6-phosphate <=> Sedoheptulose 7-phosphate + D-Glyceraldehyde 3-phosphate. Sedoheptulose 7-phosphate + D-Glyceraldehyde 3-phosphate <=> D-Erythrose 4-phosphate + D-Fructose 6-phosphate (R08575, EC 2.2.1.2). Catalysed by transaldolase: J164_01025.
Step 3: Sedoheptulose 7-phosphate + D-Glyceraldehyde 3-phosphate <=> D-Ribose 5-phosphate + D-Xylulose 5-phosphate (R01641, EC 2.2.1.1). Catalysed by transketolase: J164_03531.
Step 4: D-Xylulose 5-phosphate <=> D-Ribulose 5-phosphate. D-Ribulose 5-phosphate <=> D-Xylulose 5-phosphate (R01529, EC 5.1.3.1). Catalysed by ribulose-phosphate 3-epimerase: J164_00592.
Step 5: D-Ribulose 5-phosphate <=> D-Ribose 5-phosphate. D-Ribose 5-phosphate <=> D-Ribulose 5-phosphate (R01056, EC 5.3.1.6). Catalysed by ribose 5-phosphate isomerase A: J164_03573; ribose 5-phosphate isomerase B: J164_00283.

[Citrate cycle, first carbon oxidation, oxaloacetate => 2-oxoglutarate (module M00010, complete in this genome)]
Step 1: Oxaloacetate + Acetyl-CoA => Citrate. Citrate + CoA <=> Acetyl-CoA + H2O + Oxaloacetate (R00351, EC 2.3.3.1, 2.3.3.5). Catalysed by citrate synthase: J164_03548; 2-methylcitrate synthase: J164_01268.
Step 2: Citrate => Isocitrate. Citrate <=> cis-Aconitate + H2O (R01325, EC 4.2.1.3). Catalysed by aconitate hydratase 2 / 2-methylisocitrate dehydratase: J164_02029; aconitate hydratase A / 2-methylisocitrate dehydratase: J164_02026. Then: Isocitrate <=> cis-Aconitate + H2O (R01900, EC 4.2.1.3). Catalysed by aconitate hydratase 2 / 2-methylisocitrate dehydratase: J164_02029; aconitate hydratase A / 2-methylisocitrate dehydratase: J164_02026. Alternatively: Citrate <=> Isocitrate (R01324, EC 4.2.1.3). Catalysed by aconitate hydratase 2 / 2-methylisocitrate dehydratase: J164_02029; aconitate hydratase A / 2-methylisocitrate dehydratase: J164_02026.
Step 3: Isocitrate => 2-Oxoglutarate. Isocitrate + NADP+ <=> Oxalosuccinate + NADPH + H+ (R01899, EC 1.1.1.42). Catalysed by isocitrate dehydrogenase: J164_03986. Then: Oxalosuccinate <=> 2-Oxoglutarate + CO2 (R00268, EC 1.1.1.42). Catalysed by isocitrate dehydrogenase: J164_03986. Alternatively: Isocitrate + NADP+ <=> 2-Oxoglutarate + CO2 + NADPH + H+ (R00267, EC 1.1.1.42). Catalysed by isocitrate dehydrogenase: J164_03986. Alternatively: Isocitrate + NAD+ <=> 2-Oxoglutarate + CO2 + NADH + H+ (R00709, EC 1.1.1.41). Catalysed by isocitrate dehydrogenase (NAD+): J164_01169.

[Phenylalanine biosynthesis, chorismate => phenylpyruvate => phenylalanine (module M00024, complete in this genome)]
Step 1: Chorismate <=> Prephenate (R01715, EC 5.4.99.5). Catalysed by chorismate mutase: J164_03805; chorismate mutase / prephenate dehydratase: J164_01798.
Step 2: Prephenate => Phenylpyruvate. Prephenate <=> Phenylpyruvate + H2O + CO2 (R01373, EC 4.2.1.51, 4.2.1.91). Catalysed by cyclohexadienyl dehydratase: J164_00715; chorismate mutase / prephenate dehydratase: J164_01798.
Step 3: Phenylpyruvate => L-Phenylalanine. L-Phenylalanine + 2-Oxoglutarate <=> Phenylpyruvate + L-Glutamate (R00694, EC 2.6.1.57, 2.6.1.9). Catalysed by histidinol-phosphate aminotransferase: J164_01776, J164_01974, J164_03583; aromatic-amino-acid transaminase: J164_00236.

[Tyrosine biosynthesis, chorismate => HPP => tyrosine (module M00025, complete in this genome)]
Step 1: Chorismate => Prephenate. Reaction R01715 (J164_03805, J164_01798), as in step 1 of module M00024.
Step 2: Prephenate => 3-(4-Hydroxyphenyl)pyruvate. Prephenate + NAD+ <=> 3-(4-Hydroxyphenyl)pyruvate + CO2 + NADH + H+ (R01728, EC 1.3.1.12). Catalysed by prephenate dehydrogenase: J164_01672.
Step 3: 3-(4-Hydroxyphenyl)pyruvate => L-Tyrosine. L-Tyrosine + 2-Oxoglutarate <=> 3-(4-Hydroxyphenyl)pyruvate + L-Glutamate (R00734, EC 2.6.1.57, 2.6.1.9). Catalysed by histidinol-phosphate aminotransferase: J164_01776, J164_01974, J164_03583; aromatic-amino-acid transaminase: J164_00236.

[Proline biosynthesis, glutamate => proline (module M00015, complete in this genome)]
Step 1: L-Glutamate => L-Glutamyl 5-phosphate. ATP + L-Glutamate <=> ADP + L-Glutamyl 5-phosphate (R00239, EC 2.7.2.11). Catalysed by glutamate 5-kinase: J164_02502.
Step 2: L-Glutamyl 5-phosphate => L-Glutamate 5-semialdehyde. L-Glutamate 5-semialdehyde + Orthophosphate + NADP+ <=> L-Glutamyl 5-phosphate + NADPH + H+ (R03313, EC 1.2.1.41). Catalysed by glutamate-5-semialdehyde dehydrogenase: J164_02501.
Step 3: L-Glutamate 5-semialdehyde => (S)-1-Pyrroline-5-carboxylate. L-Glutamate 5-semialdehyde <=> (S)-1-Pyrroline-5-carboxylate + H2O (R03314). Non-enzymatic.
Step 4: (S)-1-Pyrroline-5-carboxylate => L-Proline. L-Proline + NADP+ <=> (S)-1-Pyrroline-5-carboxylate + NADPH + H+ (R01251, EC 1.5.1.2). Catalysed by pyrroline-5-carboxylate reductase: J164_03086.

[Cysteine biosynthesis, homocysteine + serine => cysteine (module M00338, complete in this genome)]
Step 1: L-Serine + L-Homocysteine => L-Cystathionine. L-Serine + L-Homocysteine <=> L-Cystathionine + H2O (R01290, EC 4.2.1.22). Catalysed by cystathionine beta-synthase: J164_03762.
Step 2: L-Cystathionine => L-Cysteine. L-Cystathionine + H2O <=> L-Cysteine + Ammonia + 2-Oxobutanoate (R01001, EC 4.4.1.1). Catalysed by cystathionine gamma-lyase: J164_03761.

[Methionine biosynthesis, aspartate => homoserine => methionine (module M00017, partly present)]
Step 1: L-Aspartate => 4-Phospho-L-aspartate. Reaction R00480 (J164_01964, J164_03071), as in step 1 of module M00016.
Step 2: 4-Phospho-L-aspartate => L-Aspartate 4-semialdehyde. Reaction R02291 (J164_02888), as in step 2 of module M00016.
Step 3: L-Aspartate 4-semialdehyde => L-Homoserine. Reaction R01773 (J164_03199, J164_01964), as in step 3 of module M00018. Alternatively: Reaction R01775 (J164_03199, J164_01964), as in step 3 of module M00018.
Step 4: L-Homoserine => O-Succinyl-L-homoserine. Succinyl-CoA + L-Homoserine <=> CoA + O-Succinyl-L-homoserine (R01777, EC 2.3.1.46). Catalysed by homoserine O-acetyltransferase/O-succinyltransferase: J164_02491, J164_03201.
Step 5: O-Succinyl-L-homoserine => L-Cystathionine. O-Succinyl-L-homoserine + L-Cysteine <=> L-Cystathionine + Succinate (R03260, EC 2.5.1.48). Catalysed by cystathionine gamma-synthase: J164_03200.
Step 6: From the product of step 3: L-Homoserine => O-Phospho-L-homoserine. Reaction R01771 (J164_01965), as in step 4 of module M00018.
Step 7: O-Phospho-L-homoserine => L-Cystathionine. Reaction R13363. No gene is listed for this step.
Step 8: L-Cystathionine => L-Homocysteine. Reaction R01286. No gene is listed for this step.
Step 9: L-Homocysteine => L-Methionine. 5-Methyltetrahydrofolate + L-Homocysteine <=> Tetrahydrofolate + L-Methionine (R00946, EC 2.1.1.13). Catalysed by 5-methyltetrahydrofolate--homocysteine methyltransferase: J164_01708, J164_01709. Alternatively: 5-Methyltetrahydropteroyltri-L-glutamate + L-Homocysteine <=> Tetrahydropteroyltri-L-glutamate + L-Methionine (R04405, EC 2.1.1.14). Catalysed by 5-methyltetrahydropteroyltriglutamate--homocysteine methyltransferase: J164_00451.

[Isoleucine biosynthesis, pyruvate => 2-oxobutanoate (module M00535, partly present)]
Step 1: Pyruvate => (R)-2-Methylmalate. Reaction R07399. No gene is listed for this step.
Step 2: (R)-2-Methylmalate => 2-Methylmaleate. (R)-2-Methylmalate <=> 2-Methylmaleate + H2O (R03896, EC 4.2.1.35). Catalysed by 3-isopropylmalate/(R)-2-methylmalate dehydratase large subunit: J164_03619; 3-isopropylmalate/(R)-2-methylmalate dehydratase small subunit: J164_03618.
Step 3: 2-Methylmaleate => D-erythro-3-Methylmalate. 2-Methylmaleate + H2O <=> D-erythro-3-Methylmalate (R03898, EC 4.2.1.35). Catalysed by 3-isopropylmalate/(R)-2-methylmalate dehydratase large subunit: J164_03619; 3-isopropylmalate/(R)-2-methylmalate dehydratase small subunit: J164_03618.
Step 4: D-erythro-3-Methylmalate => 2-Oxobutanoate. 2-Oxobutanoate + CO2 + NADH + H+ <=> D-erythro-3-Methylmalate + NAD+ (R00994, EC 1.1.1.85). Catalysed by 3-isopropylmalate dehydrogenase: J164_03617.

[Serine biosynthesis, glycerate-3P => serine (module M00020, partly present)]
Step 1: 3-Phospho-D-glycerate <=> 3-Phosphonooxypyruvate. 3-Phospho-D-glycerate + NAD+ <=> 3-Phosphonooxypyruvate + NADH + H+ (R01513, EC 1.1.1.95). Catalysed by D-3-phosphoglycerate dehydrogenase / 2-oxoglutarate reductase: J164_00132, J164_01988.
Step 2: 3-Phosphonooxypyruvate <=> O-Phospho-L-serine. O-Phospho-L-serine + 2-Oxoglutarate <=> 3-Phosphonooxypyruvate + L-Glutamate (R04173, EC 2.6.1.52). Catalysed by phosphoserine aminotransferase: J164_01797.
Step 3: O-Phospho-L-serine => L-Serine. Reaction R00582. No gene is listed for this step.

[Further reactions]
L-Threonine => 2-Oxobutanoate. L-Threonine <=> 2-Oxobutanoate + Ammonia (R00996, EC 4.3.1.19). Catalysed by threonine dehydratase: J164_00497, J164_03615.
L-Methionine => S-Adenosyl-L-methionine. Orthophosphate + Diphosphate + S-Adenosyl-L-methionine <=> ATP + L-Methionine + H2O (R00177, EC 2.5.1.6). Catalysed by S-adenosylmethionine synthetase: J164_00935.
N-Acetylornithine => L-Ornithine. N-Acetylornithine + H2O <=> Acetate + L-Ornithine (R00669, EC 3.5.1.16). Catalysed by acetylornithine deacetylase: J164_02508.
L-Arginine => L-Ornithine + Urea. L-Arginine + H2O <=> L-Ornithine + Urea (R00551, EC 3.5.3.1). Catalysed by arginase: J164_04138.
D-Fructose 6-phosphate <=> D-Fructose 1,6-bisphosphate. ATP + D-Fructose 6-phosphate <=> ADP + D-Fructose 1,6-bisphosphate (R00756, EC 2.7.1.11). Catalysed by ATP-dependent phosphofructokinase / diphosphate-dependent phosphofructokinase: J164_03598.
D-Fructose 1,6-bisphosphate <=> D-Glyceraldehyde 3-phosphate. D-Fructose 1,6-bisphosphate <=> Glycerone phosphate + D-Glyceraldehyde 3-phosphate (R01068, EC 4.1.2.13). Catalysed by fructose-bisphosphate aldolase, class I: J164_03503.
Prephenate => L-Arogenate. Oxaloacetate + L-Arogenate <=> L-Aspartate + Prephenate (R01731, EC 2.6.1.57). Catalysed by aromatic-amino-acid transaminase: J164_00236.
L-Arogenate => L-Phenylalanine. L-Arogenate <=> L-Phenylalanine + H2O + CO2 (R00691, EC 4.2.1.51, 4.2.1.91). Catalysed by cyclohexadienyl dehydratase: J164_00715; chorismate mutase / prephenate dehydratase: J164_01798.
O-Acetyl-L-serine + Hydrogen sulfide => L-Cysteine. O-Acetyl-L-serine + Hydrogen sulfide <=> L-Cysteine + Acetate (R00897, EC 2.5.1.47). Catalysed by cysteine synthase: J164_03500.
D-Ribose 5-phosphate => 5-Phospho-alpha-D-ribose 1-diphosphate. ATP + D-Ribose 5-phosphate <=> AMP + 5-Phospho-alpha-D-ribose 1-diphosphate (R01049, EC 2.7.6.1). Catalysed by ribose-phosphate pyrophosphokinase: J164_01072.
3-Methyl-2-oxobutanoic acid => alpha-Isopropylmalate. alpha-Isopropylmalate + CoA <=> Acetyl-CoA + 3-Methyl-2-oxobutanoic acid + H2O (R01213, EC 2.3.3.13). Catalysed by 2-isopropylmalate synthase: J164_03616.
alpha-Isopropylmalate => (2R,3S)-3-Isopropylmalate. (2R,3S)-3-Isopropylmalate <=> alpha-Isopropylmalate (R10170, EC 4.2.1.33). Catalysed by 3-isopropylmalate/(R)-2-methylmalate dehydratase large subunit: J164_03619; 3-isopropylmalate/(R)-2-methylmalate dehydratase small subunit: J164_03618.
(2R,3S)-3-Isopropylmalate => 4-Methyl-2-oxopentanoate. (2R,3S)-3-Isopropylmalate + NAD+ <=> 4-Methyl-2-oxopentanoate + CO2 + NADH + H+ (R10052, EC 1.1.1.85). Catalysed by 3-isopropylmalate dehydrogenase: J164_03617.
L-Aspartate => L-Asparagine. ATP + L-Aspartate + L-Glutamine + H2O <=> AMP + Diphosphate + L-Asparagine + L-Glutamate (R00578, EC 6.3.5.4). Catalysed by asparagine synthase (glutamine-hydrolysing): J164_00160, J164_00168, J164_01576, J164_01618.
L-Glutamate => L-Glutamine. ATP + L-Glutamate + Ammonia <=> ADP + Orthophosphate + L-Glutamine (R00253, EC 6.3.1.2). Catalysed by glutamine synthetase: J164_00318, J164_02640, J164_02642.
L-Glutamine => L-Glutamate. 2 L-Glutamate + NADP+ <=> L-Glutamine + 2-Oxoglutarate + NADPH + H+ (R00114, EC 1.4.1.13). Catalysed by glutamate synthase (NADPH) large chain: J164_00143; glutamate synthase (NADPH) small chain: J164_00142.
L-Threonine <=> Glycine. L-Threonine <=> Glycine + Acetaldehyde (R00751, EC 4.1.2.48). Catalysed by threonine aldolase: J164_00596.
Glycine <=> L-Serine. 5,10-Methylenetetrahydrofolate + Glycine + H2O <=> Tetrahydrofolate + L-Serine (R00945, EC 2.1.2.1). Catalysed by glycine hydroxymethyltransferase: J164_00862.
L-Serine => Pyruvate. L-Serine <=> Pyruvate + Ammonia (R00220, EC 4.3.1.17, 4.3.1.19). Catalysed by L-serine dehydratase: J164_03197; threonine dehydratase: J164_00497, J164_03615.
2-Oxoglutarate <=> L-Glutamate. L-Alanine + 2-Oxoglutarate <=> Pyruvate + L-Glutamate (R00258, EC 2.6.1.2). Catalysed by alanine-synthesizing transaminase: J164_03657.
(S)-1-Pyrroline-5-carboxylate => L-Proline. L-Proline + NAD+ <=> (S)-1-Pyrroline-5-carboxylate + NADH + H+ (R01248, EC 1.5.1.2). Catalysed by pyrroline-5-carboxylate reductase: J164_03086.
O-Phospho-L-serine => L-Cysteine. O-Phospho-L-serine + Hydrogen sulfide <=> L-Cysteine + Orthophosphate (R07274, EC 2.5.1.47). Catalysed by cysteine synthase: J164_03500.
L-Phenylalanine => L-Tyrosine. Tetrahydrobiopterin + L-Phenylalanine + Oxygen <=> Dihydrobiopterin + L-Tyrosine + H2O (R01795, EC 1.14.16.1). Catalysed by phenylalanine-4-hydroxylase: J164_00287.
L-Histidinol => L-Histidine. L-Histidinol + 2 NAD+ + H2O <=> L-Histidine + 2 NADH + 2 H+ (R01158, EC 1.1.1.23). Catalysed by histidinol dehydrogenase: J164_01973.
L-Leucine <=> 4-Methyl-2-oxopentanoate. L-Leucine + 2-Oxoglutarate <=> 4-Methyl-2-oxopentanoate + L-Glutamate (R01090, EC 2.6.1.42). Catalysed by branched-chain amino acid aminotransferase: J164_01049.

[Modules complete in this genome]
Valine/isoleucine biosynthesis, pyruvate => valine / 2-oxobutanoate => isoleucine (M00019)
Shikimate pathway, phosphoenolpyruvate + erythrose-4P => chorismate (M00022)
Tryptophan biosynthesis, chorismate => tryptophan (M00023)
Phenylalanine biosynthesis, chorismate => phenylpyruvate => phenylalanine (M00024)
Tyrosine biosynthesis, chorismate => HPP => tyrosine (M00025)
Histidine biosynthesis, PRPP => histidine (M00026)
Ornithine biosynthesis, glutamate => ornithine (M00028)
Cysteine biosynthesis, homocysteine + serine => cysteine (M00338)
Citrate cycle, first carbon oxidation, oxaloacetate => 2-oxoglutarate (M00010)
Glycolysis, core module involving three-carbon compounds (M00002)
PRPP biosynthesis, ribose-5P => PRPP (M00005)
Pentose phosphate pathway, non-oxidative phase, fructose-6P => ribose-5P (M00007)
Proline biosynthesis, glutamate => proline (M00015)
Lysine biosynthesis, succinyl-DAP pathway, aspartate => lysine (M00016)
Threonine biosynthesis, aspartate => homoserine => threonine (M00018)
Isoleucine biosynthesis, threonine => 2-oxobutanoate => isoleucine (M00570)
Leucine biosynthesis, 2-oxoisovalerate => 2-oxoisocaproate (M00432)
Arginine biosynthesis, glutamate => acetylcitrulline => arginine (M00845)
